# Microbial metabolism in diverse environments - Sinorhizobium fredii NGR234 (part 2 of 3)
KEGG pathway rhi01120
Organism: Sinorhizobium fredii NGR234 (Prokaryotes > Bacteria > Alphaproteobacteria > Sinorhizobium)
Derived from the reference map by orthology, which does not show that the pathway is active here.

[Further reactions]
* 2-Oxoglutarate <=> L-Glutamate. L-Glutamate + NADP+ + H2O <=> 2-Oxoglutarate + Ammonia + NADPH + H+ (R00248, EC 1.4.1.13, 1.4.1.3). Catalysed by glutamate dehydrogenase (NAD(P)+): NGR_a01340, gdh (NGR_b14570); glutamate synthase (NADPH) large chain: gltB1 (NGR_c28690); glutamate synthase (NADPH) small chain: gltB2 (NGR_c24760), gltD (NGR_c28680).
* 5-Oxopentanoate <=> Glutarate. 5-Oxopentanoate + NAD+ + H2O <=> Glutarate + NADH + H+ (R02401, EC 1.2.1.20). Catalysed by succinate-semialdehyde dehydrogenase / glutarate-semialdehyde dehydrogenase: gabD (NGR_a01630), NGR_b06340, NGR_b06900, NGR_b13660, NGR_c25860, NGR_c33630.
* Glutarate <=> Glutaryl-CoA. Glutarate + Succinyl-CoA <=> Glutaryl-CoA + Succinate (R13035, EC 2.8.3.-). Catalysed by glutaryl-CoA transferase: NGR_b13360.
* Glutaryl-CoA <=> Crotonoyl-CoA. Glutaryl-CoA + Electron-transferring flavoprotein <=> Crotonoyl-CoA + Reduced electron-transferring flavoprotein + CO2 (R02488, EC 1.3.8.6). Catalysed by glutaryl-CoA dehydrogenase: gcdH (NGR_b13350).
* D-Lysine <=> 6-Amino-2-oxohexanoate (R13034). Catalysed by D-lysine oxidase: NGR_c03590.
* L-Pipecolate <=> (S)-2,3,4,5-Tetrahydropyridine-2-carboxylate. (S)-2,3,4,5-Tetrahydropyridine-2-carboxylate <=> L-Pipecolate (R08414). Catalysed by L-pipecolate oxidase: NGR_c21410.
* L-2-Aminoadipate 6-semialdehyde <=> L-2-Aminoadipate (R13037). Catalysed by L-aminoadipate-semialdehyde dehydrogenase: NGR_c32950.
* 2-Oxoadipate <=> (R)-2-Hydroxyglutarate. 2-Oxoadipate + Oxygen <=> (R)-2-Hydroxyglutarate + CO2 (R13011, EC 1.13.11.93). Catalysed by 2-oxoadipate dioxygenase/decarboxylase: NGR_c32930.
* (R)-2-Hydroxyglutarate <=> 2-Oxoglutarate (R13036, EC 1.1.-.-). Catalysed by (R)-2-hydroxyglutarate dehydrogenase: NGR_b03020.
* trans-Cinnamate <=> cis-3-(3-Carboxyethenyl)-3,5-cyclohexadiene-1,2-diol. trans-Cinnamate + Oxygen + NADH + H+ <=> cis-3-(3-Carboxyethenyl)-3,5-cyclohexadiene-1,2-diol + NAD+ (R06783, EC 1.14.12.19). Catalysed by 3-phenylpropionate/trans-cinnamate dioxygenase ferredoxin reductase component: NGR_b07640, NGR_b14750, NGR_b16350, NGR_b17090, mocF (NGR_b23540), NGR_c04050; 3-phenylpropionate/trans-cinnamate dioxygenase ferredoxin component: NGR_b17100, mocE (NGR_b23520).
* trans-3-Hydroxycinnamate <=> trans-2,3-Dihydroxycinnamate. trans-3-Hydroxycinnamate + Oxygen + NADH + H+ <=> trans-2,3-Dihydroxycinnamate + H2O + NAD+ (R06787, EC 1.14.13.127). Catalysed by 3-(3-hydroxy-phenyl)propionate hydroxylase: NGR_c25670.
* Acetate <=> Acetyl-CoA. ATP + Acetate + CoA <=> AMP + Diphosphate + Acetyl-CoA (R00235, EC 6.2.1.1). Catalysed by acetyl-CoA synthetase: NGR_c26750, ascA (NGR_c33330).
* Formate + Tetrahydrofolate <=> 10-Formyltetrahydrofolate. Tetrahydrofolate + Formate + ATP <=> ADP + Orthophosphate + 10-Formyltetrahydrofolate (R00943, EC 6.3.4.3). Catalysed by formate--tetrahydrofolate ligase: fhs (NGR_c23560).
* 10-Formyltetrahydrofolate <=> 5,10-Methenyltetrahydrofolate. 5,10-Methenyltetrahydrofolate + H2O <=> 10-Formyltetrahydrofolate + H+ (R01655, EC 3.5.4.9). Catalysed by methylenetetrahydrofolate dehydrogenase (NADP+) / methenyltetrahydrofolate cyclohydrolase: NGR_b16620, folD2 (NGR_c03080).
* 5,10-Methenyltetrahydrofolate <=> 5,10-Methylenetetrahydrofolate. 5,10-Methylenetetrahydrofolate + NADP+ <=> 5,10-Methenyltetrahydrofolate + NADPH (R01220, EC 1.5.1.5). Catalysed by methylenetetrahydrofolate dehydrogenase (NADP+) / methenyltetrahydrofolate cyclohydrolase: NGR_b16620, folD2.
* 5,10-Methylenetetrahydrofolate <=> 5-Methyltetrahydrofolate. 5-Methyltetrahydrofolate + NAD+ <=> 5,10-Methylenetetrahydrofolate + NADH + H+ (R07168, EC 1.5.1.54). Catalysed by methylenetetrahydrofolate reductase (NADH): NGR_c18450, metF (NGR_c21310).
* 5-Aminopentanal <=> 5-Aminopentanoate. 5-Aminopentanal + NAD+ + H2O <=> 5-Aminopentanoate + NADH + H+ (R12215, EC 1.2.1.19). Catalysed by aminobutyraldehyde dehydrogenase: NGR_c21730.
* Maleamate <=> Maleic acid. Maleic acid + Ammonia <=> Maleamate + H2O (R03540, EC 3.5.1.107). Catalysed by maleamate amidohydrolase: NGR_b01900.
* Maleic acid <=> Fumarate (R01087, EC 5.2.1.1). Catalysed by maleate isomerase: NGR_b23280.
* (2R)-3-Sulfolactate <=> 3-Sulfopyruvate. (2R)-3-Sulfolactate + NAD+ <=> 3-Sulfopyruvate + NADH + H+ (R07136, EC 1.1.1.37). Catalysed by malate dehydrogenase: NGR_c31300.
* 2-Hydroxy-5-carboxymethylmuconate semialdehyde <=> 5-Carboxymethyl-2-hydroxymuconate. 2-Hydroxy-5-carboxymethylmuconate semialdehyde + NAD+ + H2O <=> 5-Carboxymethyl-2-hydroxymuconate + NADH + H+ (R04418, EC 1.2.1.60). Catalysed by 5-carboxymethyl-2-hydroxymuconic-semialdehyde dehydrogenase: hpaE (NGR_b20120).
* 5-Carboxymethyl-2-hydroxymuconate <=> 5-Carboxy-2-oxohept-3-enedioate (R04379, EC 5.3.3.10). Catalysed by 5-carboxymethyl-2-hydroxymuconate isomerase: NGR_b06010, NGR_b20110.
* 2-Hydroxycyclohexane-1-carbonyl-CoA <=> 2-Oxocyclohexane-1-carbonyl-CoA. 2-Hydroxycyclohexane-1-carbonyl-CoA + NAD+ <=> 2-Oxocyclohexane-1-carbonyl-CoA + NADH + H+ (R05582, EC 1.1.1.-). Catalysed by 2-hydroxycyclohexanecarboxyl-CoA dehydrogenase: fabG3 (NGR_c06050).
* L-Ribulose 5-phosphate <=> D-Xylulose 5-phosphate (R05850, EC 5.1.3.4). Catalysed by L-ribulose-5-phosphate 4-epimerase: NGR_c06300.
* Trimethylamine <=> 2-(Methylthio)ethanesulfonate. Trimethylamine + Coenzyme M <=> 2-(Methylthio)ethanesulfonate + Dimethylamine (R09124, EC 2.1.1.250). Catalysed by trimethylamine---corrinoid protein Co-methyltransferase: NGR_b23480, NGR_c18370, mttB (NGR_c21800).
* 2-Dehydro-3-deoxy-D-gluconate <=> 2-Dehydro-3-deoxy-6-phospho-D-gluconate. ATP + 2-Dehydro-3-deoxy-D-gluconate <=> ADP + 2-Dehydro-3-deoxy-6-phospho-D-gluconate (R01541, EC 2.7.1.45). Catalysed by 2-dehydro-3-deoxygluconokinase: kdgK (NGR_c23720).
* 3-Oxopropanoate <=> Acetyl-CoA. 3-Oxopropanoate + CoA + NAD+ <=> Acetyl-CoA + CO2 + NADH + H+ (R00705, EC 1.2.1.18, 1.2.1.27). Catalysed by malonate-semialdehyde dehydrogenase (acetylating) / methylmalonate-semialdehyde dehydrogenase: NGR_c03390.
* 3-Oxopropanoate <=> Acetyl-CoA. 3-Oxopropanoate + CoA + NADP+ <=> Acetyl-CoA + CO2 + NADPH + H+ (R00706, EC 1.2.1.18). Catalysed by malonate-semialdehyde dehydrogenase (acetylating) / methylmalonate-semialdehyde dehydrogenase: NGR_c03390.
* Oxaloacetate <=> Phosphoenolpyruvate. ATP + Oxaloacetate <=> ADP + Phosphoenolpyruvate + CO2 (R00341, EC 4.1.1.49). Catalysed by phosphoenolpyruvate carboxykinase (ATP): pckA (NGR_c33940).
* 3-(Methylthio)propanoyl-CoA <=> 3-(Methylthio)acryloyl-CoA. 3-(Methylthio)propanoyl-CoA + Acceptor <=> 3-(Methylthio)acryloyl-CoA + Reduced acceptor (R11130, EC 1.3.99.41). Catalysed by 3-(methylsulfanyl)propanoyl-CoA dehydrogenase: NGR_c01690, NGR_c04900.
* (Z)-But-2-ene-1,2,3-tricarboxylate <=> (2S,3R)-3-Hydroxybutane-1,2,3-tricarboxylate. (2S,3R)-3-Hydroxybutane-1,2,3-tricarboxylate <=> (Z)-But-2-ene-1,2,3-tricarboxylate + H2O (R04425, EC 4.2.1.99). Catalysed by aconitate hydratase A / 2-methylisocitrate dehydratase: NGR_b07740, acnA.
* Acetaldehyde <=> Acetate. Acetaldehyde + NAD+ + H2O <=> Acetate + NADH + H+ (R00710, EC 1.2.1.3). Catalysed by aldehyde dehydrogenase (NAD+): NGR_b06360, NGR_b06430, NGR_b06980, NGR_b12880, NGR_c25410.
* Acetaldehyde <=> Acetate. Acetaldehyde + NADP+ + H2O <=> Acetate + NADPH + H+ (R00711, EC 1.2.1.-). Catalysed by aldehyde dehydrogenase: NGR_c23150.
* Acetylene <=> Ethylene. Acetylene + Reduced ferredoxin + 2 H+ + ATP + H2O <=> Ethylene + Oxidized ferredoxin + ADP + Orthophosphate (R05496, EC 1.18.6.1). Catalysed by nitrogenase molybdenum-iron protein alpha chain: nifD2 (NGR_a00880), nifD1 (NGR_a01120); nitrogenase iron protein NifH: nifH2 (NGR_a00890), nifH1 (NGR_a01130); nitrogenase molybdenum-iron protein beta chain: nifK2 (NGR_a00870), nifK1 (NGR_a01110).
* Glycolaldehyde <=> Glycolate. Glycolaldehyde + NAD+ + H2O <=> Glycolate + NADH + H+ (R01333, EC 1.2.1.21). Catalysed by lactaldehyde dehydrogenase / glycolaldehyde dehydrogenase: NGR_b14320.
* Glycolate <=> Glyoxylate. Glycolate + NADP+ <=> Glyoxylate + NADPH + H+ (R00465, EC 1.1.1.79). Catalysed by glyoxylate/hydroxypyruvate reductase: NGR_b06370, NGR_c34780.
* Glycolate <=> Glyoxylate. Glycolate + Oxygen <=> Glyoxylate + Hydrogen peroxide (R00475, EC 1.1.3.15). Catalysed by glycolate dehydrogenase FAD-linked subunit: glcD1 (NGR_b19590), glcD2 (NGR_c03920); glycolate dehydrogenase FAD-binding subunit: glcE1 (NGR_b19580), glcE2 (NGR_c03930); glycolate dehydrogenase iron-sulfur subunit: glcF (NGR_b19570), NGR_c03950.
* Glycolate <=> Glyoxylate. Glycolate + Acceptor <=> Glyoxylate + Reduced acceptor (R00476, EC 1.1.99.14). Catalysed by glycolate dehydrogenase FAD-linked subunit: glcD1, glcD2; glycolate dehydrogenase FAD-binding subunit: glcE1, glcE2; glycolate dehydrogenase iron-sulfur subunit: glcF, NGR_c03950.
* Glycolate <=> Glyoxylate. Glycolate + NAD+ <=> Glyoxylate + NADH + H+ (R00717, EC 1.1.1.26). Catalysed by glyoxylate reductase: gyaR.
* Fumarate + Acetoacetate <=> 4-Fumarylacetoacetate. Acetoacetate + Fumarate <=> 4-Fumarylacetoacetate + H2O (R01364, EC 3.7.1.2). Catalysed by fumarylacetoacetate (FAA) hydrolase: NGR_c29960.
* (S)-Malate <=> Glyoxylate. (S)-Malate + CoA <=> Acetyl-CoA + H2O + Glyoxylate (R00472, EC 2.3.3.9). Catalysed by malate synthase: glcB (NGR_c34110).
* Pyruvate <=> Phosphoenolpyruvate. ATP + Pyruvate <=> ADP + Phosphoenolpyruvate (R00200, EC 2.7.1.40). Catalysed by pyruvate kinase: NGR_c28350.
* Pyruvate <=> Acetyl-CoA. Pyruvate + CoA + NAD+ <=> Acetyl-CoA + CO2 + NADH + H+ (R00209, EC 1.2.1.104). Catalysed by pyruvate dehydrogenase E1 component subunit alpha: pdhA2 (NGR_c12820); pyruvate dehydrogenase E1 component subunit beta: pdhB3 (NGR_c12830); dihydrolipoyl dehydrogenase: NGR_b19370, NGR_c12880, lpdA2 (NGR_c29920), lpdA1 (NGR_c31220); pyruvate dehydrogenase E2 component (dihydrolipoyllysine-residue acetyltransferase): pdhB1 (NGR_b19380), acoC1 (NGR_b19710), acoC2 (NGR_b19880), NGR_c12850.
* Pyruvate + Succinate semialdehyde <=> 2,4-Dihydroxyhept-2-enedioate. Succinate semialdehyde + Pyruvate <=> 2,4-Dihydroxyhept-2-enedioate (R01647, EC 4.1.2.52). Catalysed by 4-hydroxy-2-oxoheptanedioate aldolase: hpaI1 (NGR_b05910), NGR_b14230, hpaI2 (NGR_b20170), garL (NGR_b22560), NGR_c33640.
* Succinate semialdehyde <=> Succinate. Succinate semialdehyde + NAD+ + H2O <=> Succinate + NADH + H+ (R00713, EC 1.2.1.16). Catalysed by succinate-semialdehyde dehydrogenase / glutarate-semialdehyde dehydrogenase: gabD, NGR_b06340, NGR_b06900, NGR_b13660, NGR_c25860, NGR_c33630.
* Succinate semialdehyde <=> Succinate. Succinate semialdehyde + NADP+ + H2O <=> Succinate + NADPH + H+ (R00714, EC 1.2.1.16, 1.2.1.79). Catalysed by succinate-semialdehyde dehydrogenase / glutarate-semialdehyde dehydrogenase: gabD, NGR_b06340, NGR_b06900, NGR_b13660, NGR_c25860, NGR_c33630.
* (S)-3-Hydroxybutanoyl-CoA <=> Acetoacetyl-CoA. (S)-3-Hydroxybutanoyl-CoA + NADP+ <=> Acetoacetyl-CoA + NADPH + H+ (R01976, EC 1.1.1.157). Catalysed by 3-hydroxybutyryl-CoA dehydrogenase: hbdA.
* 4-Methylcatechol <=> 3-Methyl-cis,cis-hexadienedioate. 4-Methylcatechol + Oxygen <=> 3-Methyl-cis,cis-hexadienedioate (R05299, EC 1.13.11.1). Catalysed by catechol 1,2-dioxygenase: NGR_b05930.
* L-Glutamate <=> L-Glutamine. 2 L-Glutamate + NADP+ <=> L-Glutamine + 2-Oxoglutarate + NADPH + H+ (R00114, EC 1.4.1.13). Catalysed by glutamate synthase (NADPH) large chain: gltB1; glutamate synthase (NADPH) small chain: gltB2, gltD.
* L-Glutamate <=> 2-Oxoglutarate. L-Glutamate + NAD+ + H2O <=> 2-Oxoglutarate + Ammonia + NADH + H+ (R00243, EC 1.4.1.2, 1.4.1.3). Catalysed by glutamate dehydrogenase (NAD(P)+): NGR_a01340, gdh; glutamate dehydrogenase: NGR_c33260.
* 2-Oxoglutarate <=> Succinyl-CoA. 2-Oxoglutarate + CoA + NAD+ <=> Succinyl-CoA + CO2 + NADH + H+ (R08549, EC 1.2.1.105). Catalysed by 2-oxoglutarate dehydrogenase E1 component: sucA (NGR_c31270); dihydrolipoyl dehydrogenase: NGR_b19370, NGR_c12880, lpdA2, lpdA1; 2-oxoglutarate dehydrogenase E2 component (dihydrolipoamide succinyltransferase): sucB1 (NGR_b11440), sucB2 (NGR_c31260).
* 4-Aminobutanoate <=> Succinate semialdehyde. 4-Aminobutanoate + 2-Oxoglutarate <=> Succinate semialdehyde + L-Glutamate (R01648, EC 2.6.1.19). Catalysed by 4-aminobutyrate aminotransferase: NGR_b13670.
* L-Glutamate <=> L-Glutamyl-tRNA(Glu). tRNA(Glu) + L-Glutamate + ATP <=> L-Glutamyl-tRNA(Glu) + Diphosphate + AMP (R05578, EC 6.1.1.17). Catalysed by glutamyl-tRNA synthetase: gltX1 (NGR_c29580).
* (S)-4-Amino-5-oxopentanoate <=> 5-Aminolevulinate. 5-Aminolevulinate <=> (S)-4-Amino-5-oxopentanoate (R02272, EC 5.4.3.8). Catalysed by glutamate-1-semialdehyde 2,1-aminomutase: atrB (NGR_b10610), hemL (NGR_b13490).
* 5-Aminolevulinate <=> Porphobilinogen. 2 5-Aminolevulinate <=> Porphobilinogen + 2 H2O (R00036, EC 4.2.1.24). Catalysed by porphobilinogen synthase: NGR_c09530.
* Porphobilinogen <=> Hydroxymethylbilane. 4 Porphobilinogen + H2O <=> Hydroxymethylbilane + 4 Ammonia (R00084, EC 2.5.1.61). Catalysed by hydroxymethylbilane synthase: hemC (NGR_c32110).
* Hydroxymethylbilane <=> Uroporphyrinogen III. Hydroxymethylbilane <=> Uroporphyrinogen III + H2O (R03165, EC 4.2.1.75). Catalysed by uroporphyrinogen-III synthase: NGR_c32100.
* Uroporphyrinogen III <=> Precorrin 2. 2 S-Adenosyl-L-methionine + Uroporphyrinogen III <=> 2 S-Adenosyl-L-homocysteine + Precorrin 2 (R03194, EC 2.1.1.107). Catalysed by uroporphyrin-III C-methyltransferase / precorrin-2 dehydrogenase / sirohydrochlorin ferrochelatase: NGR_b11360, cysG (NGR_c13050); uroporphyrin-III C-methyltransferase: cobA (NGR_c18150).
* Precorrin 2 <=> Sirohydrochlorin. Precorrin 2 + NAD+ <=> Sirohydrochlorin + NADH + H+ (R03947, EC 1.3.1.76). Catalysed by uroporphyrin-III C-methyltransferase / precorrin-2 dehydrogenase / sirohydrochlorin ferrochelatase: NGR_b11360, cysG.
* Isocitrate <=> Glyoxylate. Isocitrate <=> Succinate + Glyoxylate (R00479, EC 4.1.3.1). Catalysed by isocitrate/methylisocitrate lyase: NGR_c14310.
* 3-Phospho-D-glycerate <=> 3-Phosphonooxypyruvate. 3-Phospho-D-glycerate + NAD+ <=> 3-Phosphonooxypyruvate + NADH + H+ (R01513, EC 1.1.1.95). Catalysed by D-3-phosphoglycerate dehydrogenase / 2-oxoglutarate reductase: NGR_b17460, NGR_c27700.
* Glycerone phosphate <=> Methylglyoxal. Glycerone phosphate <=> Methylglyoxal + Orthophosphate (R01016, EC 4.2.3.3). Catalysed by methylglyoxal synthase: mgsA (NGR_c34840).
* D-Fructose 6-phosphate <=> D-Erythrose 4-phosphate. D-Fructose 6-phosphate + Orthophosphate <=> Acetyl phosphate + D-Erythrose 4-phosphate + H2O (R00761, EC 4.1.2.22). Catalysed by xylulose-5-phosphate/fructose-6-phosphate phosphoketolase: NGR_c05700.
* D-Fructose 6-phosphate <=> D-Fructose 1,6-bisphosphate. Diphosphate + D-Fructose 6-phosphate <=> Orthophosphate + D-Fructose 1,6-bisphosphate (R00764, EC 2.7.1.90). Catalysed by diphosphate-dependent phosphofructokinase: NGR_c21220.
* D-Ribose 5-phosphate <=> 5-Phospho-alpha-D-ribose 1-diphosphate. ATP + D-Ribose 5-phosphate <=> AMP + 5-Phospho-alpha-D-ribose 1-diphosphate (R01049, EC 2.7.6.1). Catalysed by ribose-phosphate pyrophosphokinase: prsA (NGR_c22970).
* D-Lysine <=> 6-Amino-2-oxohexanoate. D-Lysine + 2-Oxo acid <=> 6-Amino-2-oxohexanoate + D-Amino acid (R02851, EC 2.6.1.21). Catalysed by D-alanine transaminase: NGR_c13000.
* L-Serine <=> O-Acetyl-L-serine. L-Serine + Acetyl-CoA <=> O-Acetyl-L-serine + CoA (R00586, EC 2.3.1.30). Catalysed by serine O-acetyltransferase: cysE (NGR_c13220).
* Hydrogen sulfide + O-Acetyl-L-serine <=> Acetate + L-Cysteine. O-Acetyl-L-serine + Hydrogen sulfide <=> L-Cysteine + Acetate (R00897, EC 2.5.1.47). Catalysed by cysteine synthase: cysK2 (NGR_c14980), cysK1 (NGR_c36850).
* L-Serine <=> 5,10-Methylenetetrahydromethanopterin. L-Serine + 5,6,7,8-Tetrahydromethanopterin <=> 5,10-Methylenetetrahydromethanopterin + Glycine + H2O (R09099, EC 2.1.2.1). Catalysed by glycine hydroxymethyltransferase: glyA.
* 2-Phospho-D-glycerate <=> 3-Phospho-D-glycerate (R01518, EC 5.4.2.11). Catalysed by 2,3-bisphosphoglycerate-dependent phosphoglycerate mutase: gpmA (NGR_c34890).
* alpha-D-Glucose 6-phosphate <=> beta-D-Fructose 6-phosphate (R02740, EC 5.3.1.9). Catalysed by glucose-6-phosphate isomerase: pgi, NGR_c06460.
* Homogentisate <=> 4-Maleylacetoacetate. Homogentisate + Oxygen <=> 4-Maleylacetoacetate (R02519, EC 1.13.11.5). Catalysed by homogentisate 1,2-dioxygenase: hmgA (NGR_c29980).
* 4-Maleylacetoacetate <=> 4-Fumarylacetoacetate (R03181, EC 5.2.1.2). Catalysed by maleylacetoacetate isomerase: NGR_c29950.
* 3-Fumarylpyruvate <=> Fumarate + Pyruvate. 3-Fumarylpyruvate + H2O <=> Fumarate + Pyruvate (R01085, EC 3.7.1.20). Catalysed by fumarylpyruvate hydrolase: NGR_c17590.
* 4-Hydroxybenzoate <=> Phenol. 4-Hydroxybenzoate <=> Phenol + CO2 (R01238, EC 4.1.1.61). Catalysed by flavin prenyltransferase: ubiX (NGR_b02010).
* 3,4-Dihydroxybenzoate <=> 3-Carboxy-cis,cis-muconate. 3,4-Dihydroxybenzoate + Oxygen <=> 3-Carboxy-cis,cis-muconate (R01631, EC 1.13.11.3). Catalysed by protocatechuate 3,4-dioxygenase, alpha subunit: pcaG (NGR_b21210); protocatechuate 3,4-dioxygenase, beta subunit: pcaH (NGR_b21220).
* Formate <=> CO2. Formate + NAD+ <=> H+ + CO2 + NADH (R00519, EC 1.17.1.9). Catalysed by formate dehydrogenase major subunit: fdsA (NGR_c30880); formate dehydrogenase iron-sulfur subunit: fdsB (NGR_c30890); formate dehydrogenase subunit delta: fdsD (NGR_c30860); formate dehydrogenase subunit gamma: fdsG (NGR_c30900).
* 4-Hydroxybenzoate <=> 3,4-Dihydroxybenzoate. 4-Hydroxybenzoate + Oxygen + NADPH + H+ <=> 3,4-Dihydroxybenzoate + NADP+ + H2O (R01298, EC 1.14.13.2). Catalysed by p-hydroxybenzoate 3-monooxygenase: pobA (NGR_b12590).
* 2,3-Dihydroxytoluene <=> 2-Hydroxy-6-keto-2,4-heptadienoate. 2,3-Dihydroxytoluene + Oxygen <=> 2-Hydroxy-6-keto-2,4-heptadienoate (R04089, EC 1.13.11.2). Catalysed by catechol 2,3-dioxygenase: NGR_c07430.
* Formaldehyde <=> Formate. Formaldehyde + NAD+ + H2O <=> Formate + NADH + H+ (R00604, EC 1.2.1.46). Catalysed by glutathione-independent formaldehyde dehydrogenase: fdhA1 (NGR_c26300).
* Formaldehyde <=> S-(Hydroxymethyl)glutathione. Glutathione + Formaldehyde <=> S-(Hydroxymethyl)glutathione (R06982, EC 4.4.1.22). Catalysed by S-(hydroxymethyl)glutathione synthase: gfa1 (NGR_b14630), NGR_c19300, gfa2 (NGR_c20490).
* S-(Hydroxymethyl)glutathione <=> S-Formylglutathione. S-(Hydroxymethyl)glutathione + NAD+ <=> S-Formylglutathione + NADH + H+ (R06983, EC 1.1.1.284). Catalysed by S-(hydroxymethyl)glutathione dehydrogenase / alcohol dehydrogenase: adhC2 (NGR_b14640), adhC3 (NGR_b16470), adhC4 (NGR_b23560), adhC6 (NGR_c12280), adhC5 (NGR_c20470).
* S-Formylglutathione <=> Formate. S-Formylglutathione + H2O <=> Formate + Glutathione (R00527, EC 3.1.2.12). Catalysed by S-formylglutathione hydrolase: NGR_b14840, NGR_c12250, NGR_c20480.
* Methylamine <=> N-Methyl-L-glutamate. Methylamine + L-Glutamate <=> Ammonia + N-Methyl-L-glutamate (R01586, EC 2.1.1.21). Catalysed by methylamine---glutamate N-methyltransferase subunit A: glxB (NGR_c14380); methylamine---glutamate N-methyltransferase subunit B: glxC (NGR_c14390); methylamine---glutamate N-methyltransferase subunit C: glxD (NGR_c14400).
* N-Methyl-L-glutamate <=> Formaldehyde. N-Methyl-L-glutamate + Acceptor + H2O <=> L-Glutamate + Formaldehyde + Reduced acceptor (R00609, EC 1.5.99.5). Catalysed by methylglutamate dehydrogenase subunit A: soxB2 (NGR_c14360); methylglutamate dehydrogenase subunit B: soxD2 (NGR_c14350); methylglutamate dehydrogenase subunit C: soxA2 (NGR_c14340); methylglutamate dehydrogenase subunit D: soxG2 (NGR_c14330).
* D-Gluconic acid <=> 6-Phospho-D-gluconate. ATP + D-Gluconic acid <=> ADP + 6-Phospho-D-gluconate (R01737, EC 2.7.1.12). Catalysed by gluconokinase: idnK (NGR_b22280).
* D-Gluconic acid <=> 2-Keto-D-gluconic acid. D-Gluconic acid + FAD <=> 2-Keto-D-gluconic acid + FADH2 (R01741, EC 1.1.99.3). Catalysed by gluconate 2-dehydrogenase alpha chain: NGR_b01130; gluconate 2-dehydrogenase gamma chain: NGR_b01110, NGR_b01120.
* 2-Dehydro-3-deoxy-D-gluconate <=> (4S)-4,6-Dihydroxy-2,5-dioxohexanoate. 2-Dehydro-3-deoxy-D-gluconate + NAD+ <=> (4S)-4,6-Dihydroxy-2,5-dioxohexanoate + NADH + H+ (R01542, EC 1.1.1.127). Catalysed by 2-dehydro-3-deoxy-D-gluconate 5-dehydrogenase: NGR_b17650.
* L-Aspartate 4-semialdehyde <=> (2S,4S)-4-Hydroxy-2,3,4,5-tetrahydrodipicolinate. L-Aspartate 4-semialdehyde + Pyruvate <=> (2S,4S)-4-Hydroxy-2,3,4,5-tetrahydrodipicolinate + H2O (R10147, EC 4.3.3.7). Catalysed by 4-hydroxy-tetrahydrodipicolinate synthase: NGR_b00160, NGR_b08920, NGR_b17190, dapA (NGR_c08200), NGR_c26410, NGR_c30190.
* 5-Hydroxyectoine <=> (2S,3S)-2-Acetamido-3-hydroxy-4-aminobutyrate. 5-Hydroxyectoine + H2O <=> (2S,3S)-2-Acetamido-3-hydroxy-4-aminobutyrate (R13638, EC 3.5.4.44). Catalysed by ectoine hydrolase: NGR_a01460, NGR_a01470, NGR_b23250.
* (2S,3S)-2-Acetamido-3-hydroxy-4-aminobutyrate <=> 4-Amino-L-allothreonine. (2S,3S)-2-Acetamido-3-hydroxy-4-aminobutyrate + H2O <=> 4-Amino-L-allothreonine + Acetate (R13639, EC 3.5.1.125). Catalysed by N2-acetyl-L-2,4-diaminobutanoate deacetylase: NGR_b23240.
* 2-Oxohept-3-enedioate <=> 2,4-Dihydroxyhept-2-enedioate. 2-Oxohept-3-enedioate + H2O <=> 2,4-Dihydroxyhept-2-enedioate (R04132, EC 4.2.1.-). Catalysed by 2-oxo-hept-3-ene-1,7-dioate hydratase: hpaH1 (NGR_b05920), hpaH2 (NGR_b20160).
* 3-Hydroxypimeloyl-CoA <=> 3-Oxopimeloyl-CoA. 3-Hydroxypimeloyl-CoA + NAD+ <=> 3-Oxopimeloyl-CoA + NADH + H+ (R05305, EC 1.1.1.35). Catalysed by 3-hydroxyacyl-CoA dehydrogenase / enoyl-CoA hydratase / 3-hydroxybutyryl-CoA epimerase: fadB; 3-hydroxyacyl-CoA dehydrogenase: NGR_c26080.
* Xanthine <=> Urate. Xanthine + NAD+ + H2O <=> Urate + NADH + H+ (R02103, EC 1.17.1.4). Catalysed by xanthine dehydrogenase YagR molybdenum-binding subunit: NGR_b01320, NGR_b04760; xanthine dehydrogenase YagS FAD-binding subunit: NGR_b01330, NGR_b04770; xanthine dehydrogenase small subunit: NGR_b12680, xdhA (NGR_c23860); xanthine dehydrogenase large subunit: NGR_b12690, xdhB (NGR_c23870); xanthine dehydrogenase YagT iron-sulfur-binding subunit: yagT (NGR_b01350), NGR_b04780.
* 5-Hydroxyisourate <=> 5-Hydroxy-2-oxo-4-ureido-2,5-dihydro-1H-imidazole-5-carboxylate. 5-Hydroxyisourate + H2O <=> 5-Hydroxy-2-oxo-4-ureido-2,5-dihydro-1H-imidazole-5-carboxylate (R06601, EC 3.5.2.17). Catalysed by 5-hydroxyisourate hydrolase: NGR_b12670, NGR_c23950.
* (S)-Allantoin <=> Allantoate. (S)-Allantoin + H2O <=> Allantoate (R02425, EC 3.5.2.5). Catalysed by allantoinase: NGR_b12660, NGR_c23980.
* Urea <=> HCO3- + Ammonia. Urea + 2 H2O <=> HCO3- + 2 Ammonia (R13420, EC 3.5.1.5). Catalysed by urease subunit alpha: ureC (NGR_c25000); urease subunit beta: ureB (NGR_c25030); urease subunit gamma: ureA (NGR_c25050).
* Ammonia <=> L-Glutamine. ATP + L-Glutamate + Ammonia <=> ADP + Orthophosphate + L-Glutamine (R00253, EC 6.3.1.2). Catalysed by glutamine synthetase: glnII (NGR_b20670), glnA1 (NGR_c03210), glnT (NGR_c14410), glnA3 (NGR_c14740), glnA2 (NGR_c21450).
* (S)-Ureidoglycine <=> (S)-Ureidoglycolate. (S)-Ureidoglycine + H2O <=> (S)-Ureidoglycolate + Ammonia (R05554, EC 3.5.3.26). Catalysed by (S)-ureidoglycine aminohydrolase: NGR_b20460.
* (S)-Allantoin <=> (R)(-)-Allantoin (R03925, EC 5.1.99.3). Catalysed by allantoin racemase: NGR_b12800, NGR_c20710.
* Acrylic acid <=> Propenoyl-CoA. Acetyl-CoA + Acrylic acid <=> Acetate + Propenoyl-CoA (R05509, EC 2.8.3.12). Catalysed by glutaconate CoA-transferase, subunit A: NGR_b21410; glutaconate CoA-transferase, subunit B: NGR_b21420.
* Acrylamide <=> Acrylonitrile. Acrylamide <=> Acrylonitrile + H2O (R05379, EC 4.2.1.84). Catalysed by nitrile hydratase subunit alpha: nthA (NGR_c20120); nitrile hydratase subunit beta: nthB (NGR_c20110).
